One subsystem of iCAC490 (Fxe/biomodels), a genome-scale metabolic model of Clostridium acetobutylicum ATCC 824: 20 reactions and 16 genes.

reaction | equation | compartment | EC | gene rule | PMID
2-phospho-D-glycerate hydro-lyase (phosphoenolpyruvate-forming) | 2-Phospho-D-glycerate ⇌ H2O + Phosphoenolpyruvate | cytoplasm | 4.2.1.11 | CAC0713 | -
ATP:pyruvate 2-O-phosphotransferase | ADP + Phosphoenolpyruvate + 0.9 H+ → ATP + Pyruvate | cytoplasm | 2.7.1.40 | CAC0518|CAC1036 | -
pyruvate:thiamin diphosphate acetaldehydetransferase | Pyruvate + Thiamin diphosphate + H+ → CO2 + 2-(alpha-Hydroxyethyl)thiamine diphosphate | cytoplasm | 4.1.1.1 | CAP0025 | -
(S)-Lactate:NAD+ oxidoreductase | NADH + Pyruvate + H+ → NAD+ + (S)-Lactate | cytoplasm | 1.1.1.27 | CAC0267|CAC3552 | -
ethanol:NAD+ oxidoreductase | NAD+ + Ethanol ⇌ NADH + H+ + Acetaldehyde | cytoplasm | 1.1.1.1 | CAC3375|CAP0035|CAP0162 | -
NaN | Thiamin diphosphate + Acetaldehyde → 2-(alpha-Hydroxyethyl)thiamine diphosphate | cytoplasm | 4.1.1.1 | CAP0025 | -
D-glyceraldehyde-3-phosphate:NAD+ oxidoreductase (phosphorylating) | NAD+ + Orthophosphate + D-Glyceraldehyde 3-phosphate → NADH + 1.32 H+ + 3-Phospho-D-glyceroyl phosphate | cytoplasm | 1.2.1.12, 1.2.1.13, 1.2.1.59 | CAC0709 | -
ATP:3-phospho-D-glycerate 1-phosphotransferase | ATP + 0.13 H+ + 3-Phospho-D-glycerate ⇌ ADP + 3-Phospho-D-glyceroyl phosphate | cytoplasm | 2.7.2.3 | CAC0710 | -
3-Phospho-D-glyceroyl phosphate phosphohydrolase | H2O + 3-Phospho-D-glyceroyl phosphate → Orthophosphate + 0.66 H+ + 3-Phospho-D-glycerate | cytoplasm | 3.6.1.7 | CAC2830 | -
2-Phospho-D-glycerate 2,3-phosphomutase | 0.14 H+ + 2-Phospho-D-glycerate ⇌ 3-Phospho-D-glycerate | cytoplasm | 5.4.2.1, 5.4.2.4, 5.4.2.1 | CAC0167|CAC0712|CAC2741|CAC3021 | -
D-Glucose 1-epimerase | D-Glucose ⇌ beta-D-Glucose | cytoplasm | 5.1.3.3 | CAC1349 | -
ATP:beta-D-glucose 6-phosphotransferase | ATP + beta-D-Glucose → ADP + 0.84 H+ + beta-D-Glucose 6-phosphate | cytoplasm | 2.7.1.1, 2.7.1.2, 2.7.1.2 | CAC2613 | -
alpha-D-Glucose 6-phosphate ketol-isomerase | D-Glucose 6-phosphate ⇌ beta-D-Glucose 6-phosphate | cytoplasm | 5.1.3.15, 5.3.1.9 | CAC2680 | -
beta-D-Glucose 6-phosphate ketol-isomerase | beta-D-Glucose 6-phosphate ⇌ D-Fructose 6-phosphate | cytoplasm | 5.3.1.9 | CAC2680 | -
alpha-D-Glucose 6-phosphate ketol-isomerase | D-Glucose 6-phosphate ⇌ D-Fructose 6-phosphate | cytoplasm | 5.3.1.9 | CAC2680 | -
Arbutin 6-phosphate glucohydrolase | H2O + Arbutin 6-phosphate ⇌ p-Benzenediol + beta-D-Glucose 6-phosphate | cytoplasm | 3.2.1.86 | CAC0743|CAC1408|CAC3426 | -
Salicin 6-phosphate glucohydrolase | H2O + Salicin 6-phosphate ⇌ beta-D-Glucose 6-phosphate + Salicyl alcohol | cytoplasm | 3.2.1.86 | CAC0743|CAC1408|CAC3426 | -
Protein-N(pai)-phosphohistidine:sugar N(pai)-phosphotransferase | Salicin + Protein N(pi)-phospho-L-histidine ⇌ Salicin 6-phosphate + Protein histidine | cytoplasm | 2.7.1.69 | CAC0570|CAC1354|CAC2995|CAC3427 | -
Protein-N(pai)-phosphohistidine:sugar N(pai)-phosphotransferase | Arbutin + Protein N(pi)-phospho-L-histidine ⇌ Arbutin 6-phosphate + Protein histidine | cytoplasm | 2.7.1.69 | CAC0532|CAC0570|CAC1354|CAC2995|CAC3427 | -
D-glyceraldehyde-3-phosphate:ferredoxin oxidoreductase | H2O + D-Glyceraldehyde 3-phosphate + Oxidized ferredoxin → 2.98 H+ + Reduced ferredoxin + 3-Phospho-D-glycerate | cytoplasm | 1.2.7.5 | CAC2018 | -

Genes: CAP0025, CAC0518|CAC1036, CAC0713, CAC0267|CAC3552, CAC3375|CAP0035|CAP0162, CAC0709, CAC0710, CAC2830, CAC0167|CAC0712|CAC2741|CAC3021, CAC2613, CAC1349, CAC2680, CAC0570|CAC1354|CAC2995|CAC3427, CAC0532|CAC0570|CAC1354|CAC2995|CAC3427, CAC0743|CAC1408|CAC3426, CAC2018

Subsystem: Glycolysis/Gluconeogenesis